Biosynthesis of cofactors - Brucella canis ATCC 23365 (part 2 of 2)
KEGG pathway bcs01240
Organism: Brucella canis ATCC 23365 (Prokaryotes > Bacteria > Alphaproteobacteria > Brucella)
Projected from a reference pathway through KEGG orthologs, so not all of it need apply to this organism.

Riboflavin biosynthesis, plants and bacteria, GTP => riboflavin/FMN/FAD (module M00125, partly present):
(5) New starting compound: D-Ribulose 5-phosphate => L-3,4-Dihydroxybutan-2-one 4-phosphate. D-Ribulose 5-phosphate <=> L-3,4-Dihydroxybutan-2-one 4-phosphate + Formate (R07281, EC 4.1.99.12). Catalysed by 3,4-dihydroxy 2-butanone 4-phosphate synthase / GTP cyclohydrolase II: ribB.
(6) 5-Amino-6-(1-D-ribitylamino)uracil + L-3,4-Dihydroxybutan-2-one 4-phosphate => 6,7-Dimethyl-8-(D-ribityl)lumazine. 5-Amino-6-(1-D-ribitylamino)uracil + L-3,4-Dihydroxybutan-2-one 4-phosphate <=> 6,7-Dimethyl-8-(D-ribityl)lumazine + 2 H2O + Orthophosphate (R04457, EC 2.5.1.78). Catalysed by 6,7-dimethyl-8-ribityllumazine synthase: ribH (BCAN_A0782), BCAN_B0695.
(7) 6,7-Dimethyl-8-(D-ribityl)lumazine => Riboflavin. 2 6,7-Dimethyl-8-(D-ribityl)lumazine <=> Riboflavin + 5-Amino-6-(1-D-ribitylamino)uracil (R00066, EC 2.5.1.9). Catalysed by riboflavin synthase: ribE (BCAN_A0781).
(8) Riboflavin => FMN. ATP + Riboflavin <=> ADP + FMN (R00549, EC 2.7.1.26). Catalysed by riboflavin kinase / FMN adenylyltransferase: ribF (BCAN_B0199).
(9) FMN => FAD. ATP + FMN <=> Diphosphate + FAD (R00161, EC 2.7.7.2). Catalysed by riboflavin kinase / FMN adenylyltransferase: ribF.

Pimeloyl-ACP biosynthesis, BioC-BioH pathway, malonyl-ACP => pimeloyl-ACP (module M00572, partly present):
(1) Malonyl-[acyl-carrier protein] => Malonyl-[acp] methyl ester. Reaction R09543. No gene is listed for this step.
(2) Malonyl-[acp] methyl ester => 3-Ketoglutaryl-[acp] methyl ester. Malonyl-[acp] methyl ester + Malonyl-[acyl-carrier protein] <=> 3-Ketoglutaryl-[acp] methyl ester + CO2 + Acyl-carrier protein (R10115, EC 2.3.1.179, 2.3.1.41). Catalysed by 3-oxoacyl-[acyl-carrier-protein] synthase I: BCAN_A2214; 3-oxoacyl-[acyl-carrier-protein] synthase II: BCAN_A0466, tcmK (BCAN_A0866), BCAN_A0867.
(3) 3-Ketoglutaryl-[acp] methyl ester => 3-Hydroxyglutaryl-[acp] methyl ester. 3-Ketoglutaryl-[acp] methyl ester + NADPH + H+ <=> 3-Hydroxyglutaryl-[acp] methyl ester + NADP+ (R10116, EC 1.1.1.100). Catalysed by 3-oxoacyl-[acyl-carrier protein] reductase: fabG (BCAN_A0463), fabG (BCAN_B0032), fabG (BCAN_B0399), BCAN_B0789, polS (BCAN_B1033).
(4) 3-Hydroxyglutaryl-[acp] methyl ester => Enoylglutaryl-[acp] methyl ester. 3-Hydroxyglutaryl-[acp] methyl ester <=> Enoylglutaryl-[acp] methyl ester + H2O (R10117, EC 4.2.1.59). Catalysed by 3-hydroxyacyl-[acyl-carrier-protein] dehydratase: fabZ (BCAN_A1171).
(5) Enoylglutaryl-[acp] methyl ester => Glutaryl-[acp] methyl ester. Enoylglutaryl-[acp] methyl ester + NADPH + H+ <=> Glutaryl-[acp] methyl ester + NADP+ (R10118, EC 1.3.1.10). Catalysed by enoyl-[acyl-carrier protein] reductase I: fabI (BCAN_A0424), fabI (BCAN_A2213).
(6) Glutaryl-[acp] methyl ester => 3-Ketopimeloyl-[acp] methyl ester. Glutaryl-[acp] methyl ester + Malonyl-[acyl-carrier protein] <=> 3-Ketopimeloyl-[acp] methyl ester + CO2 + Acyl-carrier protein (R10119, EC 2.3.1.179, 2.3.1.41). Catalysed by 3-oxoacyl-[acyl-carrier-protein] synthase I: BCAN_A2214; 3-oxoacyl-[acyl-carrier-protein] synthase II: BCAN_A0466, tcmK, BCAN_A0867.
(7) 3-Ketopimeloyl-[acp] methyl ester => 3-Hydroxypimeloyl-[acp] methyl ester. 3-Ketopimeloyl-[acp] methyl ester + NADPH + H+ <=> 3-Hydroxypimeloyl-[acp] methyl ester + NADP+ (R10120, EC 1.1.1.100). Catalysed by 3-oxoacyl-[acyl-carrier protein] reductase: fabG, BCAN_B0789, polS.
(8) 3-Hydroxypimeloyl-[acp] methyl ester => Enoylpimeloyl-[acp] methyl ester. 3-Hydroxypimeloyl-[acp] methyl ester <=> Enoylpimeloyl-[acp] methyl ester + H2O (R10121, EC 4.2.1.59). Catalysed by 3-hydroxyacyl-[acyl-carrier-protein] dehydratase: fabZ.
(9) Enoylpimeloyl-[acp] methyl ester => Pimeloyl-[acyl-carrier protein] methyl ester. Enoylpimeloyl-[acp] methyl ester + NADPH + H+ <=> Pimeloyl-[acyl-carrier protein] methyl ester + NADP+ (R10122, EC 1.3.1.10). Catalysed by enoyl-[acyl-carrier protein] reductase I: fabI.
(10) Pimeloyl-[acyl-carrier protein] methyl ester => Pimeloyl-[acyl-carrier protein]. Reaction R09725. No gene is listed for this step.

Ubiquinone biosynthesis, O2-independent, prokaryotes, chorismate (+ polyprenyl-PP) => ubiquinol (module M00989, partly present):
(1) Chorismate <=> 4-Hydroxybenzoate. Reaction R01302. No gene is listed for this step.
(2) 4-Hydroxybenzoate + all-trans-Polyprenyl diphosphate => 4-Hydroxy-3-polyprenylbenzoate. all-trans-Polyprenyl diphosphate + 4-Hydroxybenzoate <=> 4-Hydroxy-3-polyprenylbenzoate + Diphosphate (R05000, EC 2.5.1.39). Catalysed by 4-hydroxybenzoate polyprenyltransferase: ubiA (BCAN_A0420).
(3) 4-Hydroxy-3-polyprenylbenzoate => 2-Polyprenylphenol. 2-Polyprenylphenol + CO2 <=> 4-Hydroxy-3-polyprenylbenzoate (R04985, EC 4.1.1.98). Catalysed by 4-hydroxy-3-polyprenylbenzoate decarboxylase: ubiD (BCAN_B0294); flavin prenyltransferase: BCAN_B0295.
(4) 2-Polyprenylphenol => 2-Polyprenyl-6-hydroxyphenol. 2-Polyprenylphenol + Prephenate + Acceptor <=> 2-Polyprenyl-6-hydroxyphenol + Phenylpyruvate + CO2 + Reduced acceptor (R13439, EC 1.97.1.15). Catalysed by 2-(all-trans-polyprenyl)phenol 6-hydroxylase (prephenate) UbiU: BCAN_B0292; 2-(all-trans-polyprenyl)phenol 6-hydroxylase (prephenate) UbiV: BCAN_B0291.
(5) 2-Polyprenyl-6-hydroxyphenol => 2-Polyprenyl-6-methoxyphenol. 2-Polyprenyl-6-hydroxyphenol + S-Adenosyl-L-methionine <=> 2-Polyprenyl-6-methoxyphenol + S-Adenosyl-L-homocysteine (R08769, EC 2.1.1.222). Catalysed by 2-polyprenyl-6-hydroxyphenyl methylase / 3-demethylubiquinone-9 3-methyltransferase: ubiG (BCAN_A1916).
(6) 2-Polyprenyl-6-methoxyphenol => 2-Methoxy-6-all-trans-polyprenyl-1,4-benzoquinol. 2-Polyprenyl-6-methoxyphenol + Prephenate + Acceptor <=> 2-Methoxy-6-all-trans-polyprenyl-1,4-benzoquinol + Phenylpyruvate + CO2 + Reduced acceptor (R13440, EC 1.97.1.15). Catalysed by 2-(all-trans-polyprenyl)phenol 6-hydroxylase (prephenate) UbiU: BCAN_B0292; 2-(all-trans-polyprenyl)phenol 6-hydroxylase (prephenate) UbiV: BCAN_B0291.
(7) 2-Methoxy-6-all-trans-polyprenyl-1,4-benzoquinol => 5-Methoxy-2-methyl-3-(all-trans-polyprenyl)benzene-1,4-diol. S-Adenosyl-L-methionine + 2-Methoxy-6-all-trans-polyprenyl-1,4-benzoquinol <=> S-Adenosyl-L-homocysteine + 5-Methoxy-2-methyl-3-(all-trans-polyprenyl)benzene-1,4-diol (R09737, EC 2.1.1.201). Catalysed by demethylmenaquinone methyltransferase / 2-methoxy-6-polyprenyl-1,4-benzoquinol methylase: BCAN_B1088.
(8) 5-Methoxy-2-methyl-3-(all-trans-polyprenyl)benzene-1,4-diol => 3-Demethylubiquinol. 5-Methoxy-2-methyl-3-(all-trans-polyprenyl)benzene-1,4-diol + Prephenate + Acceptor <=> 3-Demethylubiquinol + Phenylpyruvate + CO2 + Reduced acceptor (R13441, EC 1.97.1.15). Catalysed by 2-(all-trans-polyprenyl)phenol 6-hydroxylase (prephenate) UbiU: BCAN_B0292; 2-(all-trans-polyprenyl)phenol 6-hydroxylase (prephenate) UbiV: BCAN_B0291.
(9) 3-Demethylubiquinol => Ubiquinol. S-Adenosyl-L-methionine + 3-Demethylubiquinol <=> S-Adenosyl-L-homocysteine + Ubiquinol (R12657, EC 2.1.1.64). Catalysed by 2-polyprenyl-6-hydroxyphenyl methylase / 3-demethylubiquinone-9 3-methyltransferase: ubiG.

De novo pyrimidine biosynthesis, glutamine (+ PRPP) => UMP (module M00051, partly present):
(1) L-Glutamine => Carbamoyl phosphate. 2 ATP + L-Glutamine + HCO3- + H2O <=> 2 ADP + Orthophosphate + L-Glutamate + Carbamoyl phosphate (R00575, EC 6.3.5.5). Catalysed by carbamoyl-phosphate synthase large subunit: carB (BCAN_A1526); carbamoyl-phosphate synthase small subunit: carA (BCAN_A1521).
(2) Carbamoyl phosphate => N-Carbamoyl-L-aspartate. Carbamoyl phosphate + L-Aspartate <=> Orthophosphate + N-Carbamoyl-L-aspartate (R01397, EC 2.1.3.2). Catalysed by aspartate carbamoyltransferase catalytic subunit: pyrB (BCAN_B0600).
(3) N-Carbamoyl-L-aspartate => (S)-Dihydroorotate. (S)-Dihydroorotate + H2O <=> N-Carbamoyl-L-aspartate (R01993, EC 3.5.2.3). Catalysed by dihydroorotase: pyrC (BCAN_A0681), pyrC (BCAN_B0601).
(4) (S)-Dihydroorotate => Orotate. (S)-Dihydroorotate + Quinone <=> Orotate + Hydroquinone (R01868, EC 1.3.5.2). Catalysed by dihydroorotate dehydrogenase: pyrD (BCAN_A0319).
(5) Orotate + 5-Phospho-alpha-D-ribose 1-diphosphate => Orotidine 5'-phosphate. Orotidine 5'-phosphate + Diphosphate <=> Orotate + 5-Phospho-alpha-D-ribose 1-diphosphate (R01870, EC 2.4.2.10). Catalysed by orotate phosphoribosyltransferase: pyrE (BCAN_A0666).
(6) Orotidine 5'-phosphate => UMP. Orotidine 5'-phosphate <=> UMP + CO2 (R00965, EC 4.1.1.23). Catalysed by orotidine-5'-phosphate decarboxylase: pyrF (BCAN_A2173).

Pyridoxal phosphate biosynthesis, erythrose-4P => pyridoxal-P (module M00124, partly present):
(1) D-Erythrose 4-phosphate <=> 4-Phospho-D-erythronate. Reaction R01825. No gene is listed for this step.
(2) 4-Phospho-D-erythronate <=> 2-Oxo-3-hydroxy-4-phosphobutanoate. Reaction R04210. No gene is listed for this step.
(3) 2-Oxo-3-hydroxy-4-phosphobutanoate <=> O-Phospho-4-hydroxy-L-threonine. O-Phospho-4-hydroxy-L-threonine + 2-Oxoglutarate <=> 2-Oxo-3-hydroxy-4-phosphobutanoate + L-Glutamate (R05085, EC 2.6.1.52). Catalysed by phosphoserine aminotransferase: BCAN_A1725.
(4) O-Phospho-4-hydroxy-L-threonine => 2-Amino-3-oxo-4-phosphonooxybutyrate. O-Phospho-4-hydroxy-L-threonine + NAD+ <=> 2-Amino-3-oxo-4-phosphonooxybutyrate + NADH + H+ (R05681, EC 1.1.1.262). Catalysed by 4-hydroxythreonine-4-phosphate dehydrogenase: pdxA (BCAN_A0695).
(5) 2-Amino-3-oxo-4-phosphonooxybutyrate => 3-Amino-2-oxopropyl phosphate. 2-Amino-3-oxo-4-phosphonooxybutyrate <=> 3-Amino-2-oxopropyl phosphate + CO2 (R07406, EC 1.1.1.262). Catalysed by 4-hydroxythreonine-4-phosphate dehydrogenase: pdxA.
(6) 3-Amino-2-oxopropyl phosphate => Pyridoxine phosphate. 3-Amino-2-oxopropyl phosphate + 1-Deoxy-D-xylulose 5-phosphate <=> Pyridoxine phosphate + Orthophosphate + 2 H2O (R05838, EC 2.6.99.2). Catalysed by pyridoxine 5-phosphate synthase: pdxJ (BCAN_A1416).
(7) Pyridoxine phosphate => Pyridoxal phosphate. Pyridoxine phosphate + Oxygen <=> Hydrogen peroxide + Pyridoxal phosphate (R00278, EC 1.4.3.5). Catalysed by pyridoxamine 5'-phosphate oxidase: pdxH (BCAN_A0421).

C1-unit interconversion, prokaryotes (module M00140, partly present):
(1) Tetrahydrofolate => 5,10-Methylenetetrahydrofolate. 5,10-Methylenetetrahydrofolate + Glycine + H2O <=> Tetrahydrofolate + L-Serine (R00945, EC 2.1.2.1). Catalysed by glycine hydroxymethyltransferase: glyA (BCAN_A0778).
(2) 5,10-Methylenetetrahydrofolate <=> 5,10-Methenyltetrahydrofolate. 5,10-Methylenetetrahydrofolate + NADP+ <=> 5,10-Methenyltetrahydrofolate + NADPH (R01220, EC 1.5.1.5). Catalysed by methylenetetrahydrofolate dehydrogenase (NADP+) / methenyltetrahydrofolate cyclohydrolase: folD (BCAN_B0794).
(3) 5,10-Methenyltetrahydrofolate <=> 10-Formyltetrahydrofolate. 5,10-Methenyltetrahydrofolate + H2O <=> 10-Formyltetrahydrofolate + H+ (R01655, EC 3.5.4.9). Catalysed by methylenetetrahydrofolate dehydrogenase (NADP+) / methenyltetrahydrofolate cyclohydrolase: folD.
(4) 10-Formyltetrahydrofolate => Tetrahydrofolate. Reaction R00943. No gene is listed for this step.

Pantothenate biosynthesis, valine/L-aspartate => pantothenate (module M00119, partly present):
(1) L-Valine <=> 3-Methyl-2-oxobutanoic acid. L-Valine + 2-Oxoglutarate <=> 3-Methyl-2-oxobutanoic acid + L-Glutamate (R01214, EC 2.6.1.42). Catalysed by branched-chain amino acid aminotransferase: ilvE (BCAN_B0667).
(2) 3-Methyl-2-oxobutanoic acid => 2-Dehydropantoate. 5,10-Methylenetetrahydrofolate + 3-Methyl-2-oxobutanoic acid + H2O <=> Tetrahydrofolate + 2-Dehydropantoate (R01226, EC 2.1.2.11). Catalysed by 3-methyl-2-oxobutanoate hydroxymethyltransferase: panB (BCAN_A0339).
(3) 2-Dehydropantoate => (R)-Pantoate. Reaction R02472. No gene is listed for this step.
(4) New starting compound: L-Aspartate => beta-Alanine. Reaction R00489. No gene is listed for this step.
(5) (R)-Pantoate + beta-Alanine => Pantothenate. ATP + (R)-Pantoate + beta-Alanine <=> AMP + Diphosphate + Pantothenate (R02473, EC 6.3.2.1). Catalysed by pantoate--beta-alanine ligase: panC (BCAN_A0338).

Further reactions:
- 1-Deoxy-D-xylulose 5-phosphate + Iminoglycine + Thiocarboxy-[sulfur-carrier protein] => 2-[(2R,5Z)-2-Carboxy-4-methylthiazol-5(2H)-ylidene]ethyl phosphate. 1-Deoxy-D-xylulose 5-phosphate + Iminoglycine + Thiocarboxy-[sulfur-carrier protein] <=> 2-[(2R,5Z)-2-Carboxy-4-methylthiazol-5(2H)-ylidene]ethyl phosphate + Sulfur-carrier protein + 2 H2O (R10247, EC 2.8.1.10). Catalysed by thiazole synthase: thiG (BCAN_A0217).
- 4-Amino-2-methyl-5-(phosphooxymethyl)pyrimidine => 4-Amino-5-hydroxymethyl-2-methylpyrimidine diphosphate. ATP + 4-Amino-2-methyl-5-(phosphooxymethyl)pyrimidine <=> ADP + 4-Amino-5-hydroxymethyl-2-methylpyrimidine diphosphate (R04509, EC 2.7.4.7). Catalysed by hydroxymethylpyrimidine/phosphomethylpyrimidine kinase: thiD (BCAN_A0220).
- 4-Amino-5-hydroxymethyl-2-methylpyrimidine diphosphate + 2-(2-Carboxy-4-methylthiazol-5-yl)ethyl phosphate => Thiamin monophosphate. 4-Amino-5-hydroxymethyl-2-methylpyrimidine diphosphate + 2-(2-Carboxy-4-methylthiazol-5-yl)ethyl phosphate <=> Thiamin monophosphate + Diphosphate + CO2 (R10712, EC 2.5.1.3). Catalysed by thiamine-phosphate pyrophosphorylase: thiE (BCAN_A0216), thiE (BCAN_A1746).
- Demethylmenaquinol => Menaquinol. Demethylmenaquinol + S-Adenosyl-L-methionine <=> Menaquinol + S-Adenosyl-L-homocysteine (R09736, EC 2.1.1.163). Catalysed by demethylmenaquinone methyltransferase / 2-methoxy-6-polyprenyl-1,4-benzoquinol methylase: BCAN_B1088.
- 2-Polyprenyl-6-methoxyphenol => 2-Methoxy-6-all-trans-polyprenyl-1,4-benzoquinol. 2-Polyprenyl-6-methoxyphenol + Oxygen <=> 2-Methoxy-6-all-trans-polyprenyl-1,4-benzoquinol + H2O (R12658, EC 1.14.13.-). Catalysed by 2-octaprenyl-6-methoxyphenol hydroxylase: BCAN_A1942, BCAN_B0573.
- Coproporphyrin III => Fe-coproporphyrin III. Fe-coproporphyrin III + 2 H+ <=> Coproporphyrin III + Fe2+ (R11329, EC 4.99.1.9). Catalysed by protoporphyrin/coproporphyrin ferrochelatase: hemH.
- Nicotinate D-ribonucleotide => Deamino-NAD+. ATP + Nicotinate D-ribonucleotide <=> Diphosphate + Deamino-NAD+ (R03005, EC 2.7.7.18). Catalysed by nicotinate-nucleotide adenylyltransferase: nadD (BCAN_A1880).
- Deamino-NAD+ => NAD+. ATP + Deamino-NAD+ + Ammonia <=> AMP + Diphosphate + NAD+ (R00189, EC 6.3.1.5). Catalysed by NAD+ synthase: nadE (BCAN_A1030).
- Glycine => Iminoglycine. Glycine + Oxygen <=> Iminoglycine + Hydrogen peroxide (R07463, EC 1.4.3.19). Catalysed by glycine oxidase: thiO (BCAN_A0219).
- Glycine => 5-Aminolevulinate. Succinyl-CoA + Glycine <=> 5-Aminolevulinate + CoA + CO2 (R00830, EC 2.3.1.37). Catalysed by 5-aminolevulinate synthase: hemA (BCAN_A0328).
- Sirohydrochlorin => Siroheme. Siroheme + 2 H+ <=> Fe2+ + Sirohydrochlorin (R02864, EC 4.99.1.4). Catalysed by uroporphyrin-III C-methyltransferase / precorrin-2 dehydrogenase / sirohydrochlorin ferrochelatase: cobA.
- D-Glucose 1-phosphate => UDP-glucose. UTP + D-Glucose 1-phosphate <=> Diphosphate + UDP-glucose (R00289, EC 2.7.7.9). Catalysed by UTP--glucose-1-phosphate uridylyltransferase: galU (BCAN_B0074).
- UDP-glucose => UDP-glucuronate. UDP-glucose + H2O + 2 NAD+ <=> UDP-glucuronate + 2 NADH + 2 H+ (R00286, EC 1.1.1.22). Catalysed by UDPglucose 6-dehydrogenase: BCAN_B0544.
- Thiamin monophosphate => Thiamine. Thiamin monophosphate + H2O <=> Thiamine + Orthophosphate (R02135, EC 3.1.3.1). Catalysed by alkaline phosphatase: phoA.
- Thiamine => Thiamin diphosphate. ATP + Thiamine <=> AMP + Thiamin diphosphate (R00619, EC 2.7.6.2). Catalysed by thiamine pyrophosphokinase: BCAN_A1794.
- 3-Aminopropanal => beta-Alanine. 3-Aminopropanal + NAD+ + H2O <=> beta-Alanine + NADH + H+ (R00904, EC 1.2.1.3). Catalysed by aldehyde dehydrogenase (NAD+): BCAN_B0673, aldA (BCAN_B1034).
- 8-Amino-7-(carboxyamino)nonanoate => Dethiobiotin. 8-Amino-7-(carboxyamino)nonanoate + ATP <=> Dethiobiotin + ADP + Orthophosphate (R12934, EC 6.3.3.3). Catalysed by dethiobiotin synthetase: bioD.
- Chorismate => 4-Amino-4-deoxychorismate. Chorismate + L-Glutamine <=> 4-Amino-4-deoxychorismate + L-Glutamate (R01716, EC 2.6.1.85). Catalysed by para-aminobenzoate synthetase component I: pabB (BCAN_B0083).
- 4-Amino-4-deoxychorismate => 4-Aminobenzoate. 4-Amino-4-deoxychorismate <=> 4-Aminobenzoate + Pyruvate (R05553, EC 4.1.3.38). Catalysed by 4-amino-4-deoxychorismate lyase: BCAN_B0082.
- Phylloquinone => Phylloquinol. Phylloquinone + NADH + H+ <=> Phylloquinol + NAD+ (R03816, EC 1.6.5.2). Catalysed by NAD(P)H dehydrogenase (quinone): wrbA (BCAN_A1063).
- Heme => Heme O. Heme + H2O + trans,trans-Farnesyl diphosphate <=> Heme O + Diphosphate (R07411, EC 2.5.1.141). Catalysed by heme o synthase: cyoE (BCAN_A0475).
- Heme O => Heme A. Heme O + H2O + 2 Acceptor <=> Heme A + 2 Reduced acceptor (R07412, EC 1.17.99.9). Catalysed by heme a synthase: BCAN_A0800.
- GTP => 7,8-Dihydroneopterin 3'-triphosphate. GTP + H2O <=> 7,8-Dihydroneopterin 3'-triphosphate + Formate (R00424, EC 3.5.4.16). Catalysed by GTP cyclohydrolase IA: folE.
- 7,8-Dihydroneopterin 3'-triphosphate => 6-Pyruvoyltetrahydropterin. 7,8-Dihydroneopterin 3'-triphosphate <=> 6-Pyruvoyltetrahydropterin + Triphosphate (R04286, EC 4.2.3.12). Catalysed by 6-pyruvoyltetrahydropterin/6-carboxytetrahydropterin synthase: BCAN_A2018.
- 4-Methyl-5-(2-phosphooxyethyl)thiazole + 4-Amino-5-hydroxymethyl-2-methylpyrimidine diphosphate => Thiamin monophosphate. 4-Amino-5-hydroxymethyl-2-methylpyrimidine diphosphate + 4-Methyl-5-(2-phosphooxyethyl)thiazole <=> Diphosphate + Thiamin monophosphate (R03223, EC 2.5.1.3). Catalysed by thiamine-phosphate pyrophosphorylase: thiE.
- Menaquinone => Menaquinol. Menaquinone + H+ + NADH <=> Menaquinol + NAD+ (R02964, EC 1.6.5.2). Catalysed by NAD(P)H dehydrogenase (quinone): wrbA.
- NAD+ => NADP+. ATP + NAD+ <=> ADP + NADP+ (R00104, EC 2.7.1.23). Catalysed by NAD+ kinase: ppnK (BCAN_A0949).
- Dihydrofolate <=> Folate. Dihydrofolate + NAD+ <=> Folate + NADH + H+ (R02235, EC 1.5.1.3). Catalysed by dihydrofolate reductase: BCAN_A1430.
- Folate => Tetrahydrofolate. Tetrahydrofolate + 2 NAD+ <=> Folate + 2 NADH + 2 H+ (R00937, EC 1.5.1.3). Catalysed by dihydrofolate reductase: BCAN_A1430.
- Tetrahydrofolate <=> THF-L-glutamate. ATP + Tetrahydrofolate + L-Glutamate <=> ADP + Orthophosphate + THF-L-glutamate (R00942, EC 6.3.2.17). Catalysed by dihydrofolate synthase / folylpolyglutamate synthase: folC.
- Folate => Tetrahydrofolate. Tetrahydrofolate + 2 NADP+ <=> Folate + 2 NADPH + 2 H+ (R00940, EC 1.5.1.3). Catalysed by dihydrofolate reductase: BCAN_A1430.
- Dihydrofolate <=> Folate. Dihydrofolate + NADP+ <=> Folate + NADPH + H+ (R02236, EC 1.5.1.3). Catalysed by dihydrofolate reductase: BCAN_A1430.
- Thiamine => 5-(2-Hydroxyethyl)-4-methylthiazole + 4-Amino-5-hydroxymethyl-2-methylpyrimidine. Thiamine + H2O <=> 4-Amino-5-hydroxymethyl-2-methylpyrimidine + 5-(2-Hydroxyethyl)-4-methylthiazole + H+ (R02133, EC 3.5.99.2). Catalysed by thiaminase (transcriptional activator TenA): BCAN_A0214.
- 4-Amino-5-hydroxymethyl-2-methylpyrimidine => 4-Amino-2-methyl-5-(phosphooxymethyl)pyrimidine. ATP + 4-Amino-5-hydroxymethyl-2-methylpyrimidine <=> ADP + 4-Amino-2-methyl-5-(phosphooxymethyl)pyrimidine (R03471, EC 2.7.1.49). Catalysed by hydroxymethylpyrimidine/phosphomethylpyrimidine kinase: thiD.
- Enzyme N6-(dihydrolipoyl)lysine <=> Enzyme N6-(lipoyl)lysine. Enzyme N6-(dihydrolipoyl)lysine + NAD+ <=> Enzyme N6-(lipoyl)lysine + NADH + H+ (R07618, EC 1.8.1.4). Catalysed by dihydrolipoyl dehydrogenase: lpdA (BCAN_A1145), lpdA (BCAN_A1962), lpdA (BCAN_B0525).
- Pyridoxal <=> Pyridoxal phosphate. ATP + Pyridoxal <=> ADP + Pyridoxal phosphate (R00174, EC 2.7.1.35). Catalysed by pyridoxine kinase: BCAN_A1867.
- L-Methionine => S-Adenosyl-L-methionine. Orthophosphate + Diphosphate + S-Adenosyl-L-methionine <=> ATP + L-Methionine + H2O (R00177, EC 2.5.1.6). Catalysed by S-adenosylmethionine synthetase: metK (BCAN_A2202).
- Nicotinamide => Nicotinate. Nicotinamide + H2O <=> Nicotinate + Ammonia (R01268, EC 3.5.1.19). Catalysed by nicotinamidase/pyrazinamidase: BCAN_A1499.
- Nicotinate => Nicotinate D-ribonucleotide. Nicotinate D-ribonucleotide + Diphosphate + ADP + Orthophosphate <=> Nicotinate + 5-Phospho-alpha-D-ribose 1-diphosphate + ATP + H2O + H+ (R01724, EC 6.3.4.21). Catalysed by nicotinate phosphoribosyltransferase: pncB (BCAN_A0115).
- Cob(I)alamin => Cobamide coenzyme. ATP + Cob(I)alamin <=> Triphosphate + Cobamide coenzyme (R01492, EC 2.5.1.17). Catalysed by cob(I)alamin adenosyltransferase: BCAN_A2020; cob(I)alamin adenosyltransferase: cobO.
- Pyridoxine <=> Pyridoxine phosphate. ATP + Pyridoxine <=> ADP + Pyridoxine phosphate (R01909, EC 2.7.1.35). Catalysed by pyridoxine kinase: BCAN_A1867.
- L-Cysteine => [Enzyme]-S-sulfanylcysteine. [Enzyme]-cysteine + L-Cysteine <=> [Enzyme]-S-sulfanylcysteine + L-Alanine (R07460, EC 2.8.1.7). Catalysed by cysteine desulfurase: iscS (BCAN_A0941).
- Reduced FMN => Dimethylbenzimidazole. Reduced FMN + Oxygen <=> Dimethylbenzimidazole + D-Erythrose 4-phosphate + H2O (R09083, EC 1.13.11.79). Catalysed by 5,6-dimethylbenzimidazole synthase: bluB (BCAN_B1076).
- 7,8-Dihydrobiopterin => Tetrahydrobiopterin. Tetrahydrobiopterin + NADP+ <=> 7,8-Dihydrobiopterin + NADPH + H+ (R11765, EC 1.5.1.3). Catalysed by dihydrofolate reductase: BCAN_A1430.
- THF-polyglutamate <=> THF-polyglutamate. ATP + THF-polyglutamate(n) + L-Glutamate <=> ADP + Orthophosphate + THF-polyglutamate(n+1) (R04241, EC 6.3.2.17). Catalysed by dihydrofolate synthase / folylpolyglutamate synthase: folC.

Other genes on the map:
- BCAN_B0293: Hypothetical protein [K24843]

Modules complete in this genome:
- Tetrahydrofolate biosynthesis, GTP => THF (M00126)
- Adenine ribonucleotide biosynthesis, IMP => ADP,ATP (M00049)
- Pyrimidine ribonucleotide biosynthesis, UMP => UDP/UTP,CDP/CTP (M00052)
- Glutathione biosynthesis, glutamate => glutathione (M00118)
- Coenzyme A biosynthesis, pantothenate => CoA (M00120)
- Biotin biosynthesis, pimeloyl-ACP/CoA => biotin (M00123)
- Lipoic acid biosynthesis, plants and bacteria, octanoyl-ACP => dihydrolipoyl-E2/H (M00881)
- Molybdenum cofactor biosynthesis, GTP => molybdenum cofactor (M00880)
